KBase model GCF_000025265.1: Riboflavin metabolism
Organism: Conexibacter woesei DSM 14684
9 reactions and 7 genes.
The model file names no subsystems; reactions are grouped by the subsystem or pathway that their identifiers have in BiGG, VMH, KEGG or MetaCyc, so a group may be only a fragment of its pathway.

1. D-ribulose 5-phosphate formate-lyase (L-3,4-dihydroxybutan-2-one 4-phosphate-forming) (rxn05040_c0), EC 4.1.99.12
   D-Ribulose5-phosphate => Formate + H+ + 3-4-dihydroxy-2-butanone4-phosphate  (cytosol)
   Genes: CWOE_RS18550 and CWOE_RS10685 and CWOE_RS20160
   KEGG R07281

2. 5-amino-6-(D-ribitylamino)uracil butanedionetransferase (rxn03080_c0), EC 2.5.1.78
   4--1-D-Ribitylamino-5-aminouracil + 3-4-dihydroxy-2-butanone4-phosphate <=> 2 H2O + Phosphate + H+ + 6-7-Dimethyl-8--1-D-ribityllumazine  (cytosol)
   Genes: CWOE_RS18545
   KEGG R04457

3. 6,7-Dimethyl-8-(1-D-ribityl)lumazine:6,7-dimethyl-8-(1-D-ribityl)lumazine 2,3-butanediyltransferase (rxn00048_c0), EC 2.5.1.9
   H+ + 2 6-7-Dimethyl-8--1-D-ribityllumazine => Riboflavin + 4--1-D-Ribitylamino-5-aminouracil  (cytosol)
   Genes: CWOE_RS18555
   KEGG R00066

4. ATP:riboflavin 5'-phosphotransferase (rxn00392_c0), EC 2.7.1.26
   ATP + Riboflavin <=> ADP + FMN + H+  (cytosol)
   Genes: CWOE_RS16110
   KEGG R00549

5. ATP:FMN adenylyltransferase (rxn00122_c0), EC 2.7.7.2
   ATP + FMN => PPi + FAD  (cytosol)
   Genes: CWOE_RS16110
   KEGG R00161

6. GTP 7,8-8,9-dihydrolase (diphosphate-forming) (rxn00300_c0), EC 3.5.4.25
   3 H2O + GTP => PPi + Formate + 3 H+ + 2,5-Diamino-6-(5'-phosphoribosylamino)-4-pyrimidineone  (cytosol)
   Genes: CWOE_RS18550 and CWOE_RS10685 and CWOE_RS20160
   KEGG R00425

7. 2,5-Diamino-6-hydroxy-4-(5-phosphoribosylamino)-pyrimidine 2-aminohydrolase (rxn02475_c0), EC 3.5.4.26
   H2O + H+ + 2,5-Diamino-6-(5'-phosphoribosylamino)-4-pyrimidineone => NH3 + 5-Amino-6--5-phosphoribosylaminouracil  (cytosol)
   Genes: CWOE_RS18560
   KEGG R03459

8. 5-amino-6-(5-phosphoribitylamino)uracil:NADP+ 1'-oxidoreductase (rxn02474_c0), EC 1.1.1.193
   NADP + 5-Amino-6--5-phosphoribitylaminouracil <=> NADPH + H+ + 5-Amino-6--5-phosphoribosylaminouracil  (cytosol)
   Genes: CWOE_RS18560
   KEGG R03458

9. pyrimidine phosphatase (rxn05039_c0), EC 3.1.3.-, 3.1.3.104
   H2O + 5-Amino-6--5-phosphoribitylaminouracil => Phosphate + 4--1-D-Ribitylamino-5-aminouracil  (cytosol)
   KEGG R07280